One subsystem of PP2016-00593DR3_Data3Model_Photoautotrophy (Apolinario8/UC_projeto), a genome-scale metabolic model of an organism or community that the file does not name: 6 reactions and 6 genes.
The model file names no subsystems; reactions are grouped by the subsystem or pathway that their identifiers have in BiGG, VMH, KEGG or MetaCyc, so a group may be only a fragment of its pathway.

reaction | equation | compartment | EC | gene rule | PMID
adenylosuccinate synthase | L-Aspartate + GTP + IMP => N6-(1,2-Dicarboxyethyl)-AMP + GDP + 2 H+ + Phosphate | cytoplasm | 6.3.4.4 | maker_Scaffold_248-augustus-gene-0.126 | -
IMP dehydrogenase | H2O + IMP + Nicotinamide adenine dinucleotide => H+ + Nicotinamide adenine dinucleotide - reduced + Xanthosine 5'-phosphate | cytoplasm | 1.1.1.205 | genemark_Scaffold_1744-abinit-gene-0.8 | -
GMP synthase, cytosol | ATP + Ammonium + Xanthosine 5'-phosphate => AMP + GMP + 2 H+ + Diphosphate | cytoplasm | 6.3.5.2 | maker_Scaffold_472-augustus-gene-0.38 | -
phosphoribosylaminoimidazolesuccinocarboxamide synthase, cytosol | 5-amino-1-(5-phospho-D-ribosyl)imidazole-4-carboxylate + L-Aspartate + ATP => (S)-2-[5-Amino-1-(5-phospho-D-ribosyl)imidazole-4-carboxamido]succinate + ADP + H+ + Phosphate | cytoplasm | 6.3.3.1 | genemark_Scaffold_1494-abinit-gene-0.4 | -
phosphoribosylformylglycinamidine synthase | ATP + N2-Formyl-N1-(5-phospho-D-ribosyl)glycinamide + L-Glutamine + H2O => ADP + 2-(Formamido)-N1-(5-phospho-D-ribosyl)acetamidine + L-Glutamate + H+ + Phosphate | cytoplasm | 6.3.5.3 | maker_Scaffold_231-snap-gene-0.40 | -
aspartate carbamoyltransferase, cytosol | L-Aspartate + Carbamoyl phosphate => N-Carbamoyl-L-aspartate + Phosphate | cytoplasm | 2.1.3.2 | genemark_Scaffold_2835-abinit-gene-0.1 | -

Genes: maker_Scaffold_248-augustus-gene-0.126, maker_Scaffold_472-augustus-gene-0.38, genemark_Scaffold_1744-abinit-gene-0.8, genemark_Scaffold_1494-abinit-gene-0.4, maker_Scaffold_231-snap-gene-0.40, genemark_Scaffold_2835-abinit-gene-0.1

Subsystem: Purine and Pyrimidine Biosynthesis